A KEGG organism pathway
Organism: Edwardsiella piscicida C07-087 (Prokaryotes > Bacteria > Enterobacteria > Edwardsiella)
Derived from the reference map by orthology, which does not show that the pathway is active here.

Reactions:
- Trinitrotoluene => 4-Hydroxylamino-2,6-dinitrotoluene. Trinitrotoluene + 2 NADPH + 2 H+ <=> 4-Hydroxylamino-2,6-dinitrotoluene + 2 NADP+ + H2O (R08014, EC 1.-.-.-). Catalysed by nitroreductase: ETAC_10635; nitroreductase / dihydropteridine reductase: ETAC_04375.
- 2,4-Diamino-6-nitrotoluene <=> 2,4-Diamino-6-hydroxylaminotoluene (R08034, EC 1.12.99.6). Catalysed by hydrogenase large subunit: ETAC_11165, ETAC_14440; hydrogenase small subunit: ETAC_11180, ETAC_14445.
- Trinitrotoluene => 4-Hydroxylamino-2,6-dinitrotoluene. Trinitrotoluene + 2 NADH + 2 H+ <=> 4-Hydroxylamino-2,6-dinitrotoluene + 2 NAD+ + H2O (R08017, EC 1.-.-.-). Catalysed by nitroreductase: ETAC_10635; nitroreductase / dihydropteridine reductase: ETAC_04375.
- Trinitrotoluene => 2-Hydroxylamino-4,6-dinitrotoluene. Trinitrotoluene + 2 NADH + 2 H+ <=> 2-Hydroxylamino-4,6-dinitrotoluene + 2 NAD+ + H2O (R08042, EC 1.-.-.-). Catalysed by nitroreductase: ETAC_10635; nitroreductase / dihydropteridine reductase: ETAC_04375.

Name of this pathway: Nitrotoluene degradation - Edwardsiella piscicida C07-087
KEGG pathway etc00633
Class: Metabolism > Xenobiotics biodegradation and metabolism
